HOT1A3_Genbank_annotations_parsed_by_Pathway_Tools_nogap_model_SEED_model (wosnat/HOT1A3-model): Glycolysis / Gluconeogenesis
Organism: an organism or community that the file does not name
12 reactions and 15 genes.
The model file names no subsystems; reactions are grouped by the subsystem or pathway that their identifiers have in BiGG, VMH, KEGG or MetaCyc, so a group may be only a fragment of its pathway.

reaction | equation | compartment | EC | gene rule | PMID
rxn00247_c0: ATP oxaloacetate carboxy lyase transphosphorylatingphosphoenolpyruvate forming | ATP + Oxaloacetate -> ADP + CO2 + Phosphoenolpyruvate | cytosol_0 | 4.1.1.49 | ACZ81_RS19265 | -
rxn00459_c0: 2 phospho D glycerate hydro lyase phosphoenolpyruvate forming | 2-Phospho-D-glycerate <-> H2O + Phosphoenolpyruvate | cytosol_0 | 4.2.1.11 | ACZ81_RS04575 | -
rxn01106_c0: 2-Phospho-D-glycerate 2,3-phosphomutase | 2-Phospho-D-glycerate <-> 3-Phosphoglycerate | cytosol_0 | 5.4.2.1, 5.4.2.11, 5.4.2.12 | ACZ81_RS01630 | -
rxn01100_c0: ATP:3-phospho-D-glycerate 1-phosphotransferase | ATP + 3-Phosphoglycerate <-> ADP + 1,3-Bisphospho-D-glycerate | cytosol_0 | 2.7.2.3 | ACZ81_RS03945 | -
rxn00781_c0: D-Glyceraldehyde-3-phosphate:NAD+ oxidoreductase(phosphorylating) | NAD + Phosphate + Glyceraldehyde3-phosphate <-> NADH + H+ + 1,3-Bisphospho-D-glycerate | cytosol_0 | 1.2.1.12, 1.2.1.59 | ACZ81_RS11725 or ACZ81_RS11690 | -
rxn07191_c0: D-glyceraldehyde-3-phosphate:ferredoxin oxidoreductase | Reducedferredoxin + 3 H+ + 3-Phosphoglycerate -> H2O + Oxidizedferredoxin + Glyceraldehyde3-phosphate | cytosol_0 | 1.2.7.5, 1.2.7.6 | unknown gene | -
rxn00747_c0: D glyceraldehyde 3 phosphate aldose ketose isomerase | Glyceraldehyde3-phosphate <-> Glycerone-phosphate | cytosol_0 | 5.3.1.1 | ACZ81_RS09395 | -
rxn00011_c0: pyruvate thiamin diphosphate acetaldehydetransferase decarboxylating | Pyruvate + TPP + H+ -> CO2 + 2-Hydroxyethyl-ThPP | cytosol_0 | 1.2.4.1, 2.2.1.6, 4.1.1.1 | ACZ81_RS14655 or ACZ81_RS14650 | -
rxn00175_c0: Acetate:CoA ligase (AMP-forming) | ATP + CoA + Acetate -> PPi + AMP + Acetyl-CoA + H+ | cytosol_0 | 6.2.1.1 | ACZ81_RS16850 | -
rxn00704_c0: alpha-D-Glucose 1-phosphate 1,6-phosphomutase | Glucose-1-phosphate <-> D-glucose-6-phosphate | cytosol_0 | 5.4.2.2, 5.4.2.5 | ACZ81_RS09755 or ACZ81_RS07420 or ACZ81_RS17260 | -
rxn01977_c0: alpha-D-Glucose 6-phosphate ketol-isomerase | D-glucose-6-phosphate <-> beta-D-Glucose 6-phosphate | cytosol_0 | 5.1.3.15, 5.3.1.9 | ACZ81_RS11730 | -
rxn01171_c0: D glucose 1 epimerase | D-Glucose <-> beta-D-Glucose | cytosol_0 | 5.1.3.3 | ACZ81_RS00965 | -

Genes: ACZ81_RS19265, ACZ81_RS11725, ACZ81_RS11690, ACZ81_RS09395, ACZ81_RS03945, ACZ81_RS01630, ACZ81_RS11730, ACZ81_RS14655, ACZ81_RS14650, ACZ81_RS04575, ACZ81_RS16850, ACZ81_RS09755, ACZ81_RS07420, ACZ81_RS17260, ACZ81_RS00965